Amino acids and related molecules in Lactobacillus suebicus DSM 5007 KCTC 3549
Subsystem of EMBL GEMs Lactobacillus suebicus DSM 5007 KCTC 3549, a genome-scale metabolic model of Lactobacillus suebicus DSM 5007 KCTC 3549. It holds 13 reactions and 11 genes.
The model file names no subsystems; reactions are grouped by the subsystem or pathway that their identifiers have in BiGG, VMH, KEGG or MetaCyc, so a group may be only a fragment of its pathway.

1. Tetrahydrodipicolinate acetyltransferase (APATi), EC 2.3.1.-, 2.3.1.89
   Acetyl-CoA + H2O + 2,3,4,5-Tetrahydrodipicolinate => CoA + N Acetyl L 2 amino 6 oxopimelate  (cytosol)
   Genes: WP_010622763.1

2. Acetyl L L diaminopimelate aminotransferase (APTA1i)
   L-Glutamate + N Acetyl L 2 amino 6 oxopimelate => 2-Oxoglutarate + N6 Acetyl LL 2 6 diaminopimelate  (cytosol)
   Genes: WP_010621757.1

3. N6 acetyl LL 2 6 diaminoheptanedioate amidohydrolase (ADPDA)
   H2O + N6 Acetyl LL 2 6 diaminopimelate <=> LL-2,6-Diaminoheptanedioate + Acetate  (cytosol)
   Genes: WP_010622762.1

4. Imidazoleglycerol phosphate dehydratase (IGPDH_1), EC 4.2.1.19
   D-erythro-1-(Imidazol-4-yl)glycerol 3-phosphate + H+ => H2O + 3-(Imidazol-4-yl)-2-oxopropyl phosphate  (cytosol)
   Genes: WP_010621295.1

5. Histidinol phosphate transaminase (HSTPTr), EC 2.6.1.9
   L-Glutamate + 3-(Imidazol-4-yl)-2-oxopropyl phosphate => 2-Oxoglutarate + H+ + L-Histidinol phosphate  (cytosol)
   Genes: WP_010621296.1 or WP_010621301.1

6. Imidazolonepropionase (IZPN_1), EC 3.5.2, 3.5.2.7
   H2O + 4-Imidazolone-5-propanoate => N-Formimidoyl-L-glutamate  (cytosol)

7. L methionine R oxide reductase  trdrd (METSR_R1)
   Reduced thioredoxin + L methionine R oxide => H2O + L-Methionine + Oxidized thioredoxin  (cytosol)

8. L methionine S oxide reductase  H2O2 (METSR_S2)
   Hydrogen peroxide + L-Methionine => H2O + L Methionine S oxide  (cytosol)
   Genes: WP_010622177.1

9. L methionine S oxide reductase  trdrd (METSR_S1), EC 1.8.4.13, 1.8.4.14
   Reduced thioredoxin + L Methionine S oxide => H2O + L-Methionine + Oxidized thioredoxin  (cytosol)
   Genes: WP_010622177.1

10. Ornithine transacetylase (ORNTAC_1), EC 2.3.1.35
   N2-Acetyl-L-ornithine + L-Glutamate <=> N-Acetyl-L-glutamate + L Ornithine  (cytosol)
   Genes: WP_010622747.1

11. Phosphoribosyl AMP cyclohydrolase (PRAMPC_1), EC 3.5.4.19
   H+ + H2O + 1-(5-Phosphoribosyl)-AMP => 1-(5-Phosphoribosyl)-5-[(5-phosphoribosylamino)methylideneamino]imidazole-4-carboxamide  (cytosol)
   Genes: WP_010621299.1

12. Tryptophanase  L cysteine (TRPAS1), EC 4.4.1.1, 4.4.1.28, 4.4.1.8
   L-Cysteine + H2O => H+ + Hydrogen sulfide + Ammonium + Pyruvate  (cytosol)
   Genes: WP_010620928.1

13. 2 keto 4 methylthiobutyrate transamination (UNK5)
   L-Aspartate + 2-keto-4-methylthiobutyrate => L-Methionine + Oxaloacetate  (cytosol)
   Genes: WP_010620919.1

Genes: WP_010622762.1, WP_010622763.1, WP_010621757.1, WP_010621296.1, WP_010621301.1, WP_010621295.1, WP_010622177.1, WP_010622747.1, WP_010621299.1, WP_010620928.1, WP_010620919.1